# Fatty acid metabolism - Luteimonas chenhongjianii
KEGG pathway lum01212
Organism: Luteimonas chenhongjianii (Prokaryotes > Bacteria > other Gammaproteobacteria > Luteimonas)
Projected from a reference pathway through KEGG orthologs, so not all of it need apply to this organism.
Only part of this genome's gene assignments is listed here.
Class: Pathway map

## Fatty acid biosynthesis, elongation (module M00083, complete in this genome)
1. Acetyl-[acyl-carrier protein] + Malonyl-[acyl-carrier protein] => Acetoacetyl-[acp]. Acetyl-[acyl-carrier protein] + Malonyl-[acyl-carrier protein] <=> Acetoacetyl-[acp] + CO2 + Acyl-carrier protein (R04355, EC 2.3.1.179, 2.3.1.41). Catalysed by 3-oxoacyl-[acyl-carrier-protein] synthase I: CNR27_04110; 3-oxoacyl-[acyl-carrier-protein] synthase II: fabF (CNR27_07985).
2. Acetoacetyl-[acp] => (3R)-3-Hydroxybutanoyl-[acyl-carrier protein]. (3R)-3-Hydroxybutanoyl-[acyl-carrier protein] + NADP+ <=> Acetoacetyl-[acp] + NADPH + H+ (R04533, EC 1.1.1.100). Catalysed by 3-oxoacyl-[acyl-carrier protein] reductase: CNR27_04085, fabG (CNR27_07975).
3. (3R)-3-Hydroxybutanoyl-[acyl-carrier protein] => But-2-enoyl-[acyl-carrier protein]. (3R)-3-Hydroxybutanoyl-[acyl-carrier protein] <=> But-2-enoyl-[acyl-carrier protein] + H2O (R04428, EC 4.2.1.59). Catalysed by 3-hydroxyacyl-[acyl-carrier-protein] dehydratase: fabZ (CNR27_11890).
4. But-2-enoyl-[acyl-carrier protein] => Butyryl-[acp]. Reaction R04429 or R04430.
5. Butyryl-[acp] + Malonyl-[acyl-carrier protein] => 3-Oxohexanoyl-[acp]. Butyryl-[acp] + Malonyl-[acyl-carrier protein] <=> 3-Oxohexanoyl-[acp] + CO2 + Acyl-carrier protein (R04952, EC 2.3.1.179, 2.3.1.41). Catalysed by 3-oxoacyl-[acyl-carrier-protein] synthase I: CNR27_04110; 3-oxoacyl-[acyl-carrier-protein] synthase II: fabF.
6. 3-Oxohexanoyl-[acp] => (3R)-3-Hydroxyhexanoyl-[acyl-carrier protein]. (3R)-3-Hydroxyhexanoyl-[acyl-carrier protein] + NADP+ <=> 3-Oxohexanoyl-[acp] + NADPH + H+ (R04953, EC 1.1.1.100). Catalysed by 3-oxoacyl-[acyl-carrier protein] reductase: CNR27_04085, fabG.
7. (3R)-3-Hydroxyhexanoyl-[acyl-carrier protein] => trans-Hex-2-enoyl-[acp]. (3R)-3-Hydroxyhexanoyl-[acyl-carrier protein] <=> trans-Hex-2-enoyl-[acp] + H2O (R04954, EC 4.2.1.59). Catalysed by 3-hydroxyacyl-[acyl-carrier-protein] dehydratase: fabZ.
8. trans-Hex-2-enoyl-[acp] => Hexanoyl-[acp]. Reaction R04955 or R04956.
9. Hexanoyl-[acp] + Malonyl-[acyl-carrier protein] => 3-Oxooctanoyl-[acp]. Hexanoyl-[acp] + Malonyl-[acyl-carrier protein] <=> 3-Oxooctanoyl-[acp] + CO2 + Acyl-carrier protein (R04957, EC 2.3.1.179, 2.3.1.41). Catalysed by 3-oxoacyl-[acyl-carrier-protein] synthase I: CNR27_04110; 3-oxoacyl-[acyl-carrier-protein] synthase II: fabF.
10. 3-Oxooctanoyl-[acp] => (3R)-3-Hydroxyoctanoyl-[acyl-carrier protein]. (3R)-3-Hydroxyoctanoyl-[acyl-carrier protein] + NADP+ <=> 3-Oxooctanoyl-[acp] + NADPH + H+ (R04536, EC 1.1.1.100). Catalysed by 3-oxoacyl-[acyl-carrier protein] reductase: CNR27_04085, fabG.
11. (3R)-3-Hydroxyoctanoyl-[acyl-carrier protein] => trans-Oct-2-enoyl-[acp]. (3R)-3-Hydroxyoctanoyl-[acyl-carrier protein] <=> trans-Oct-2-enoyl-[acp] + H2O (R04537, EC 4.2.1.59). Catalysed by 3-hydroxyacyl-[acyl-carrier-protein] dehydratase: fabZ.
12. trans-Oct-2-enoyl-[acp] => Octanoyl-[acp]. Reaction R04958 or R04959.
13. Octanoyl-[acp] + Malonyl-[acyl-carrier protein] => 3-Oxodecanoyl-[acp]. Octanoyl-[acp] + Malonyl-[acyl-carrier protein] <=> 3-Oxodecanoyl-[acp] + CO2 + Acyl-carrier protein (R04960, EC 2.3.1.179, 2.3.1.41). Catalysed by 3-oxoacyl-[acyl-carrier-protein] synthase I: CNR27_04110; 3-oxoacyl-[acyl-carrier-protein] synthase II: fabF.
14. 3-Oxodecanoyl-[acp] => (3R)-3-Hydroxydecanoyl-[acyl-carrier protein]. (3R)-3-Hydroxydecanoyl-[acyl-carrier protein] + NADP+ <=> 3-Oxodecanoyl-[acp] + NADPH (R04534, EC 1.1.1.100). Catalysed by 3-oxoacyl-[acyl-carrier protein] reductase: CNR27_04085, fabG.
15. (3R)-3-Hydroxydecanoyl-[acyl-carrier protein] => trans-Dec-2-enoyl-[acp]. (3R)-3-Hydroxydecanoyl-[acyl-carrier protein] <=> trans-Dec-2-enoyl-[acp] + H2O (R04535, EC 4.2.1.59). Catalysed by 3-hydroxyacyl-[acyl-carrier-protein] dehydratase: fabZ.
16. trans-Dec-2-enoyl-[acp] => Decanoyl-[acp]. Reaction R04961 or R04962.
17. Decanoyl-[acp] + Malonyl-[acyl-carrier protein] => 3-Oxododecanoyl-[acp]. Decanoyl-[acp] + Malonyl-[acyl-carrier protein] <=> 3-Oxododecanoyl-[acp] + CO2 + Acyl-carrier protein (R04963, EC 2.3.1.179, 2.3.1.41). Catalysed by 3-oxoacyl-[acyl-carrier-protein] synthase I: CNR27_04110; 3-oxoacyl-[acyl-carrier-protein] synthase II: fabF.
18. 3-Oxododecanoyl-[acp] => (3R)-3-Hydroxydodecanoyl-[acyl-carrier protein]. (3R)-3-Hydroxydodecanoyl-[acyl-carrier protein] + NADP+ <=> 3-Oxododecanoyl-[acp] + NADPH + H+ (R04964, EC 1.1.1.100). Catalysed by 3-oxoacyl-[acyl-carrier protein] reductase: CNR27_04085, fabG.
19. (3R)-3-Hydroxydodecanoyl-[acyl-carrier protein] => trans-Dodec-2-enoyl-[acp]. (3R)-3-Hydroxydodecanoyl-[acyl-carrier protein] <=> trans-Dodec-2-enoyl-[acp] + H2O (R04965, EC 4.2.1.59). Catalysed by 3-hydroxyacyl-[acyl-carrier-protein] dehydratase: fabZ.
20. trans-Dodec-2-enoyl-[acp] => Dodecanoyl-[acyl-carrier protein]. Reaction R04724 or R04725.
21. Dodecanoyl-[acyl-carrier protein] + Malonyl-[acyl-carrier protein] => 3-Oxotetradecanoyl-[acp]. Dodecanoyl-[acyl-carrier protein] + Malonyl-[acyl-carrier protein] <=> 3-Oxotetradecanoyl-[acp] + CO2 + Acyl-carrier protein (R04726, EC 2.3.1.179, 2.3.1.41). Catalysed by 3-oxoacyl-[acyl-carrier-protein] synthase I: CNR27_04110; 3-oxoacyl-[acyl-carrier-protein] synthase II: fabF.
22. 3-Oxotetradecanoyl-[acp] => (3R)-3-Hydroxytetradecanoyl-[acyl-carrier protein]. (3R)-3-Hydroxytetradecanoyl-[acyl-carrier protein] + NADP+ <=> 3-Oxotetradecanoyl-[acp] + NADPH + H+ (R04566, EC 1.1.1.100). Catalysed by 3-oxoacyl-[acyl-carrier protein] reductase: CNR27_04085, fabG.
23. (3R)-3-Hydroxytetradecanoyl-[acyl-carrier protein] => trans-Tetradec-2-enoyl-[acp]. (3R)-3-Hydroxytetradecanoyl-[acyl-carrier protein] <=> trans-Tetradec-2-enoyl-[acp] + H2O (R04568, EC 4.2.1.59). Catalysed by 3-hydroxyacyl-[acyl-carrier-protein] dehydratase: fabZ.
24. trans-Tetradec-2-enoyl-[acp] => Tetradecanoyl-[acp]. Reaction R04966 or R04967.
25. Tetradecanoyl-[acp] + Malonyl-[acyl-carrier protein] => 3-Oxohexadecanoyl-[acp]. Tetradecanoyl-[acp] + Malonyl-[acyl-carrier protein] <=> 3-Oxohexadecanoyl-[acp] + CO2 + Acyl-carrier protein (R04968, EC 2.3.1.179, 2.3.1.41). Catalysed by 3-oxoacyl-[acyl-carrier-protein] synthase I: CNR27_04110; 3-oxoacyl-[acyl-carrier-protein] synthase II: fabF.
26. 3-Oxohexadecanoyl-[acp] => (3R)-3-Hydroxypalmitoyl-[acyl-carrier protein]. (3R)-3-Hydroxypalmitoyl-[acyl-carrier protein] + NADP+ <=> 3-Oxohexadecanoyl-[acp] + NADPH + H+ (R04543, EC 1.1.1.100). Catalysed by 3-oxoacyl-[acyl-carrier protein] reductase: CNR27_04085, fabG.
27. (3R)-3-Hydroxypalmitoyl-[acyl-carrier protein] => trans-Hexadec-2-enoyl-[acp]. (3R)-3-Hydroxypalmitoyl-[acyl-carrier protein] <=> trans-Hexadec-2-enoyl-[acp] + H2O (R04544, EC 4.2.1.59). Catalysed by 3-hydroxyacyl-[acyl-carrier-protein] dehydratase: fabZ.
28. trans-Hexadec-2-enoyl-[acp] => Hexadecanoyl-[acp]. Reaction R04969 or R04970.

## beta-Oxidation (module M00087, complete in this genome)
1. Palmitoyl-CoA => trans-Hexadec-2-enoyl-CoA. Palmitoyl-CoA + FAD <=> trans-Hexadec-2-enoyl-CoA + FADH2 (R01279, EC 1.3.99.-). Catalysed by acyl-CoA dehydrogenase: fadE (CNR27_13675).
2. trans-Hexadec-2-enoyl-CoA <=> (S)-3-Hydroxyhexadecanoyl-CoA. Reaction R04738.
3. (S)-3-Hydroxyhexadecanoyl-CoA <=> 3-Oxopalmitoyl-CoA. Reaction R04737.
4. 3-Oxopalmitoyl-CoA <=> Tetradecanoyl-CoA + Acetyl-CoA. Tetradecanoyl-CoA + Acetyl-CoA <=> CoA + 3-Oxopalmitoyl-CoA (R03991, EC 2.3.1.16). Catalysed by acetyl-CoA acyltransferase: CNR27_09430.
5. Tetradecanoyl-CoA => trans-Tetradec-2-enoyl-CoA. Tetradecanoyl-CoA + FAD <=> trans-Tetradec-2-enoyl-CoA + FADH2 (R03990, EC 1.3.99.-). Catalysed by acyl-CoA dehydrogenase: fadE.
6. trans-Tetradec-2-enoyl-CoA <=> (S)-3-Hydroxytetradecanoyl-CoA. Reaction R04740.
7. (S)-3-Hydroxytetradecanoyl-CoA <=> 3-Oxotetradecanoyl-CoA. Reaction R04739.
8. 3-Oxotetradecanoyl-CoA <=> Lauroyl-CoA + Acetyl-CoA. Lauroyl-CoA + Acetyl-CoA <=> CoA + 3-Oxotetradecanoyl-CoA (R03858, EC 2.3.1.16). Catalysed by acetyl-CoA acyltransferase: CNR27_09430.
9. Lauroyl-CoA => 2-trans-Dodecenoyl-CoA. Lauroyl-CoA + FAD <=> 2-trans-Dodecenoyl-CoA + FADH2 (R03857, EC 1.3.99.-). Catalysed by acyl-CoA dehydrogenase: fadE.
10. 2-trans-Dodecenoyl-CoA <=> (S)-3-Hydroxydodecanoyl-CoA. Reaction R04170.
11. (S)-3-Hydroxydodecanoyl-CoA <=> 3-Oxododecanoyl-CoA. Reaction R04741.
12. 3-Oxododecanoyl-CoA <=> Decanoyl-CoA + Acetyl-CoA. Decanoyl-CoA + Acetyl-CoA <=> CoA + 3-Oxododecanoyl-CoA (R04742, EC 2.3.1.16). Catalysed by acetyl-CoA acyltransferase: CNR27_09430.
13. Decanoyl-CoA => trans-Dec-2-enoyl-CoA. Decanoyl-CoA + FAD <=> trans-Dec-2-enoyl-CoA + FADH2 (R04754, EC 1.3.99.-). Catalysed by acyl-CoA dehydrogenase: fadE.
14. trans-Dec-2-enoyl-CoA <=> (S)-Hydroxydecanoyl-CoA. Reaction R04744.
15. (S)-Hydroxydecanoyl-CoA <=> 3-Oxodecanoyl-CoA. Reaction R04743.
16. 3-Oxodecanoyl-CoA <=> Octanoyl-CoA + Acetyl-CoA. Octanoyl-CoA + Acetyl-CoA <=> CoA + 3-Oxodecanoyl-CoA (R03778, EC 2.3.1.16). Catalysed by acetyl-CoA acyltransferase: CNR27_09430.
17. Octanoyl-CoA => trans-Oct-2-enoyl-CoA. Octanoyl-CoA + FAD <=> trans-Oct-2-enoyl-CoA + FADH2 (R03777, EC 1.3.99.-). Catalysed by acyl-CoA dehydrogenase: fadE.
18. trans-Oct-2-enoyl-CoA <=> (S)-3-Hydroxyoctanoyl-CoA. Reaction R04746.
19. (S)-3-Hydroxyoctanoyl-CoA <=> 3-Oxooctanoyl-CoA. Reaction R04745.
20. 3-Oxooctanoyl-CoA <=> Hexanoyl-CoA + Acetyl-CoA. Hexanoyl-CoA + Acetyl-CoA <=> CoA + 3-Oxooctanoyl-CoA (R04747, EC 2.3.1.16). Catalysed by acetyl-CoA acyltransferase: CNR27_09430.
21. Hexanoyl-CoA => trans-Hex-2-enoyl-CoA. Hexanoyl-CoA + FAD <=> trans-Hex-2-enoyl-CoA + FADH2 (R04751, EC 1.3.99.-). Catalysed by acyl-CoA dehydrogenase: fadE.
22. trans-Hex-2-enoyl-CoA <=> (S)-Hydroxyhexanoyl-CoA. Reaction R04749.
23. (S)-Hydroxyhexanoyl-CoA <=> 3-Oxohexanoyl-CoA. Reaction R04748.
24. 3-Oxohexanoyl-CoA <=> Butanoyl-CoA + Acetyl-CoA. Acetyl-CoA + Butanoyl-CoA <=> CoA + 3-Oxohexanoyl-CoA (R01177, EC 2.3.1.16). Catalysed by acetyl-CoA acyltransferase: CNR27_09430.
25. Butanoyl-CoA <=> Crotonoyl-CoA. Butanoyl-CoA + FAD <=> FADH2 + Crotonoyl-CoA (R01175, EC 1.3.99.-). Catalysed by acyl-CoA dehydrogenase: fadE.
26. Crotonoyl-CoA <=> (S)-3-Hydroxybutanoyl-CoA. Reaction R03026.
27. (S)-3-Hydroxybutanoyl-CoA <=> Acetoacetyl-CoA. Reaction R01975.
28. Acetoacetyl-CoA <=> Acetyl-CoA. 2 Acetyl-CoA <=> CoA + Acetoacetyl-CoA (R00238, EC 2.3.1.16). Catalysed by acetyl-CoA acyltransferase: CNR27_09430.

## Further reactions
* Acetyl-CoA => Malonyl-CoA. ATP + Acetyl-CoA + HCO3- <=> ADP + Orthophosphate + Malonyl-CoA (R00742, EC 6.4.1.2). Catalysed by acetyl-CoA carboxylase, biotin carboxylase subunit: accC (CNR27_04875); acetyl-CoA carboxylase carboxyl transferase subunit beta: CNR27_06985; acetyl-CoA carboxylase biotin carboxyl carrier protein: accB (CNR27_04880).
* Malonyl-CoA => Malonyl-[acyl-carrier protein]. Malonyl-CoA + Acyl-carrier protein <=> CoA + Malonyl-[acyl-carrier protein] (R01626, EC 2.3.1.39). Catalysed by [acyl-carrier-protein] S-malonyltransferase: fabD (CNR27_07970).
* Hexadecanoyl-[acp] => 3-Oxostearoyl-[acp]. Hexadecanoyl-[acp] + Malonyl-[acyl-carrier protein] <=> 3-Oxostearoyl-[acp] + Acyl-carrier protein + CO2 (R07762, EC 2.3.1.179, 2.3.1.41). Catalysed by 3-oxoacyl-[acyl-carrier-protein] synthase I: CNR27_04110; 3-oxoacyl-[acyl-carrier-protein] synthase II: fabF.
* 3-Oxostearoyl-[acp] => (3R)-3-Hydroxyoctadecanoyl-[acyl-carrier protein]. 3-Oxostearoyl-[acp] + NADPH + H+ <=> (3R)-3-Hydroxyoctadecanoyl-[acyl-carrier protein] + NADP+ (R07763, EC 1.1.1.100). Catalysed by 3-oxoacyl-[acyl-carrier protein] reductase: CNR27_04085, fabG.
* (3R)-3-Hydroxyoctadecanoyl-[acyl-carrier protein] => (2E)-Octadecenoyl-[acp]. (3R)-3-Hydroxyoctadecanoyl-[acyl-carrier protein] <=> (2E)-Octadecenoyl-[acp] + H2O (R07764, EC 2.3.1.-, 4.2.1.-). Catalysed by 3-hydroxyacyl-[acyl-carrier-protein] dehydratase: fabZ.

## Modules complete in this genome
* Fatty acid biosynthesis, elongation (M00083)
* beta-Oxidation (M00087)
